Cardiolipin Biosynthesis CL(i-15:0/17:0/i-17:0/i-24:0) (SMP0237743)

Organism: Homo sapiens
Category: Metabolite Pathway / Metabolic

Reactions among these elements:
1. Dihydroxyacetone phosphate + NADH => Glycerol 3-phosphate + NAD; catalyst: Glycerol-3-phosphate dehydrogenase [NAD(+)], cytoplasmic (GPD1)
2. Isopentadecanoyl-CoA + Glycerol 3-phosphate => Coenzyme A + LysoPA(i-15:0/0:0); catalyst: Glycerol-3-phosphate acyltransferase

Proteins:
Glycerol-3-phosphate dehydrogenase [NAD(+)], cytoplasmic (GPD1, P21695); 1-Acyl-sn-glycerol-3-phosphate acyltransferase epsilon (AGPAT5, Q9NUQ2); Phosphatidate cytidylyltransferase 2 (CDS2, O95674); CDP-diacylglycerol--glycerol-3-phosphate 3-phosphatidyltransferase, mitochondrial (PGS1, Q32NB8); Phosphatidylglycerophosphatase and protein-tyrosine phosphatase 1 (PTPMT1, Q8WUK0); Cardiolipin synthase (CRLS1, Q9UJA2); Glycerol-3-phosphate acyltransferase

Genes in the diagram:
GPAM

Metabolites:
CDP-DG(i-17:0/i-24:0); Coenzyme A; Cytidine monophosphate; Cytidine triphosphate; Dihydroxyacetone phosphate; Glycerol 3-phosphate; Heptadecanoyl-CoA; Hydrogen Ion; Isopentadecanoyl-CoA; LysoPA(i-15:0/0:0); NAD; NADH; PG(16:0/16:0); Phosphate; Pyrophosphate; Water

Summary:
Cardiolipin (CL) is an important component of the inner mitochondrial membrane where it constitutes about 20% of the total lipid composition. It is essential for the optimal function of numerous enzymes that are involved in mitochondrial energy metabolism (Wikipedia). Cardiolipin biosynthesis occurs mainly in the mitochondria, but there also exists an alternative synthesis route for CDP-diacylglycerol that takes place in the endoplasmic reticulum. This second route may supplement this pathway. All membrane-localized enzymes are coloured dark green in the image. First, dihydroxyacetone phosphate (or glycerone phosphate) from glycolysis is used by the cytosolic enzyme glycerol-3-phosphate dehydrogenase [NAD(+)] to synthesize sn-glycerol 3-phosphate. Second, the mitochondrial outer membrane enzyme glycerol-3-phosphate acyltransferase esterifies an acyl-group to the sn-1 position of sn-glycerol 3-phosphate to form 1-acyl-sn-glycerol 3-phosphate (lysophosphatidic acid or LPA). Third, the enzyme 1-acyl-sn-glycerol-3-phosphate acyltransferase converts LPA into phosphatidic acid (PA or 1,2-diacyl-sn-glycerol 3-phosphate) by esterifying an acyl-group to the sn-2 position of the glycerol backbone. PA is then transferred to the inner mitochondrial membrane to continue cardiolipin synthesis. Fourth, magnesium-dependent phosphatidate cytidylyltransferase catalyzes the conversion of PA into CDP-diacylglycerol. Fifth, CDP-diacylglycerol--glycerol-3-phosphate 3-phosphatidyltransferase synthesizes phosphatidylglycerophosphate (PGP). Sixth, phosphatidylglycerophosphatase and protein-tyrosine phosphatase dephosphorylates PGP to form phosphatidylglycerol (PG). Last, cardiolipin synthase catalyzes the synthesis of cardiolipin by transferring a phosphatidyl group from a second CDP-diacylglycerol to PG. It requires a divalent metal cation cofactor.

References:
PMID 16678169, PMID 21173190, PMID 22409430, PMID 18238778, PMID 16460752, PMID 24549054, PMID 7772607, PMID 14702039, PMID 17974005